One subsystem of cerevisiaeMod3accoa (notblank/Sacaromises-B-and-C), a genome-scale metabolic model of Saccharomyces cerevisiae S288C: 13 reactions and 73 genes.
The model file names no subsystems; reactions are grouped by the subsystem or pathway that their identifiers have in BiGG, VMH, KEGG or MetaCyc, so a group may be only a fragment of its pathway.

- ADP [golgi apparatus] + 3 H+ [cytosol] + Phosphate [golgi apparatus] → ATP [golgi apparatus] + H2O [golgi apparatus] + 2 H+ [golgi apparatus]. ATP synthase  Golgi Apparatus (EC 3.6.3.14), encoded by VMA2 and VMA1 and VMA3 and VMA8 and VMA7 and VMA16 and VMA10 and VMA5 and VMA6 and STV1 and VMA4 and VMA11 and VMA13.
- ADP [mitochondria] + 3 H+ [cytosol] + Phosphate [mitochondria] → ATP [mitochondria] + H2O [mitochondria] + 2 H+ [mitochondria]. ATP synthase  mitochondrial (EC 3.6.3.14), encoded by (ATP8 and ATP6 and OLI1 and ATP1 and ATP3 and ATP16 and INH1 and ATP5 and ATP17 and ATP2 and ATP7 and ATP14 and ATP18 and ATP4 and ATP15) or (ATP8 and ATP6 and OLI1 and ATP1 and ATP3 and ATP16 and INH1 and ATP5 and TIM11 and ATP17 and ATP2 and ATP7 and ATP14 and ATP18 and ATP19 and ATP4 and ATP15 and ATP20).
- ADP [vacuole] + 3 H+ [cytosol] + Phosphate [vacuole] → ATP [vacuole] + H2O [vacuole] + 2 H+ [vacuole]. ATP synthase  vacuole (EC 3.6.3.14), encoded by VMA2 and VMA1 and VMA3 and VMA8 and VMA7 and VMA16 and VMA10 and VMA5 and VMA6 and VPH1 and VMA4 and VMA11 and VMA13.
- Formate [cytosol] + H+ [cytosol] + Ubiquinone 6 [mitochondria] → CO2 [cytosol] + Ubiquinol 6 [mitochondria]. Formate  dehydrogenase  cytosolicmitochondrial (EC 1.2.2.1), no gene assigned.
- FADH2 + Fumarate → FAD + Succinate in the mitochondria. Fumarate reductase (EC 1.3.5.1), encoded by OSM1.
- H+ [cytosol] + NADH [cytosol] + Ubiquinone 6 [mitochondria] → NAD+ [cytosol] + Ubiquinol 6 [mitochondria]. NADH dehydrogenase  cytosolicmitochondrial (EC 1.6.99.3), encoded by NDE1 or NDE2.
- H+ + NADH + Ubiquinone 6 → NAD+ + Ubiquinol 6 in the mitochondria. NADH dehydrogenase  mitochondrial (EC 1.6.99.3), encoded by NDI1 or ACP1.
- H2O + Diphosphate → H+ + 2 Phosphate in the mitochondria. Inorganic diphosphatase (EC 3.6.1.1), encoded by PPA2.
- FADH2 + Ubiquinone 6 ⇌ FAD + Ubiquinol 6 in the mitochondria. Succinate dehydrogenase  ubiquinone 6   mitochondrial (EC 1.3.5.1), encoded by (SDH4 and SDH3 and SDH1 and SDH2) or (SDH3 and SDH1 and SDH2 and SHH4) or (SDH4 and SDH1 and SDH2 and SHH3) or (SDH4 and SDH9 and SDH3 and SDH2).
- H+ + NADPH + Oxidized thioredoxin → NADP+ + Reduced thioredoxin in the cytosol. Thioredoxin reductase (NADPH) (EC 1.6.4.5, 1.8.1.9), encoded by (TRR1 and TRR1) or TRX1 or (TRR1 and TRX2).
- 2 Ferrocytochrome c C42H53FeN8O6S2 + Hydrogen peroxide → 2 Ferricytochrome c C42H52FeN8O6S2 + 2 H2O in the mitochondria. Cytochrome c peroxidase  mitochondrial, encoded by (CCP1 and CYC1) or (CCP1 and CYC7).
- 2 Ferricytochrome c C42H52FeN8O6S2 [mitochondria] + 1.5 H+ [mitochondria] + Ubiquinol 6 [mitochondria] → 2 Ferrocytochrome c C42H53FeN8O6S2 [mitochondria] + 1.5 H+ [cytosol] + Ubiquinone 6 [mitochondria]. Ubiquinol 6 cytochrome c reductase, encoded by ((COB and COR1 and QCR7 and RIP1 and QCR6 and QCR9 and QCR10 and QCR8 and CYT1 and QCR2) and CYC7) or ((COB and COR1 and QCR7 and RIP1 and QCR6 and QCR9 and QCR10 and QCR8 and CYT1 and QCR2) and CYC1).
- 4 Ferrocytochrome c C42H53FeN8O6S2 [mitochondria] + 6 H+ [mitochondria] + O2 [mitochondria] → 4 Ferricytochrome c C42H52FeN8O6S2 [mitochondria] + 2 H2O [mitochondria] + 6 H+ [cytosol]. Cytochrome c oxidase  mitochondrial, encoded by ((COX1 and COX2 and COX3 and COX9 and COX4 and COX13 and COX6 and COX12 and COX8 and COX7 and COX5A) and CYC7) or ((COX1 and COX2 and COX3 and COX9 and COX4 and COX13 and COX6 and COX12 and COX8 and COX7 and COX5A) and CYC1) or ((COX1 and COX2 and COX3 and COX9 and COX4 and COX13 and COX6 and COX5B and COX12 and COX8 and COX7) and CYC1) or ((COX1 and COX2 and COX3 and COX9 and COX4 and COX13 and COX6 and COX5B and COX12 and COX8 and COX7) and CYC7).

Genes: VMA2, VMA1, VMA3, VMA8, VMA7, VMA16, VMA10, VMA5, VMA6, STV1, VMA4, VMA11, VMA13, ATP8, ATP6, OLI1, ATP1, ATP3, ATP16, INH1, ATP5, ATP17, ATP2, ATP7, ATP14, ATP18, ATP4, ATP15, TIM11, ATP19, ATP20, VPH1, CCP1, CYC1, CYC7, COX1, COX2, COX3, COX9, COX4, COX13, COX6, COX12, COX8, COX7, COX5A, COX5B, COB, COR1, QCR7, RIP1, QCR6, QCR9, QCR10, QCR8, CYT1, QCR2, OSM1, NDE1, NDE2, NDI1, ACP1, PPA2, SDH4, SDH3, SDH1, SDH2, SHH4, SHH3, SDH9, TRR1, TRX1, TRX2

Subsystem: Oxidative Phosphorylation